One subsystem of KBase model GCF_000175575.2, a genome-scale metabolic model of Acidithiobacillus caldus ATCC 51756: 8 reactions and 6 genes.
The model file names no subsystems; reactions are grouped by the subsystem or pathway that their identifiers have in BiGG, VMH, KEGG or MetaCyc, so a group may be only a fragment of its pathway.

1. ATP:NAD+ 2'-phosphotransferase, EC 2.7.1.23
   ATP + NAD ⇌ NADP + ADP + H+  (cytosol)
   Genes: ACAty_RS02155

2. L-aspartate:oxygen oxidoreductase, EC 1.4.3.16
   O2 + L-Aspartate → H2O2 + H+ + Iminoaspartate  (cytosol)
   Genes: ACAty_RS10745

3. glycerone phosphate:iminosuccinate alkyltransferase (cyclizing), EC 2.5.1.72
   Glycerone-phosphate + Iminoaspartate → 2 H2O + Phosphate + Quinolinate  (cytosol)
   Genes: ACAty_RS13190

4. Nicotinate-nucleotide:pyrophosphate phosphoribosyltransferase (carboxylating), EC 2.4.2.19
   H+ + PRPP + Quinolinate → CO2 + PPi + Nicotinate ribonucleotide  (cytosol)
   Genes: ACAty_RS03735

5. ATP:nicotinamide-nucleotide adenylyltransferase, EC 2.7.7.1, 2.7.7.18
   ATP + Nicotinate ribonucleotide ⇌ PPi + Deamido-NAD  (cytosol)
   Genes: ACAty_RS13350

6. Deamido-NAD+:L-glutamine amido-ligase (AMP-forming), EC 6.3.5.1
   H2O + ATP + L-Glutamine + Deamido-NAD → NAD + PPi + AMP + L-Glutamate + 2 H+  (cytosol)
   Genes: ACAty_RS11380

7. deamido-NAD+:ammonia ligase (AMP-forming), EC 6.3.1.5, 6.3.5.1
   ATP + NH3 + Deamido-NAD → NAD + PPi + AMP + 2 H+  (cytosol)
   Genes: ACAty_RS11380

8. Nicotinate D-ribonucleotide:diphosphate phosphoribosyltransferase, EC 2.4.2.11
   PRPP + Niacin → PPi + Nicotinate ribonucleotide  (cytosol)

Subsystem: Nicotinate and nicotinamide metabolism